Transport in Limosilactobacillus reuteri
Subsystem of Lactobacillus reuteri strain 105c (Tjmoutinho/Lactobacillus), a genome-scale metabolic model of Limosilactobacillus reuteri. It holds 90 reactions and 61 genes.
The model file names no subsystems; reactions are grouped by the subsystem or pathway that their identifiers have in BiGG, VMH, KEGG or MetaCyc, so a group may be only a fragment of its pathway.

reaction | equation | compartment | EC | gene rule | PMID
rxn05667_c: Urea transport via facilitate diffusion | Urea [extracellular] <=> Urea [cytosol] | several | - | 1598_._342_._peg_._1945 | -
rxn10118_c: hydrogenase (ubiquinone-8: 2 protons) | 2 H+ [cytosol] + H2 [cytosol] + Ubiquinone-8 [cytosol] => 2 H+ [extracellular] + Ubiquinol-8 [cytosol] | several | 1.18.99.1 | 1598_._342_._peg_._177 | -
rxn05614_c: L-methionine R-oxide transport via ABC system | H2O [cytosol] + ATP [cytosol] + L-methionine R-oxide [extracellular] => ADP [cytosol] + Phosphate [cytosol] + H+ [cytosol] + L-methionine R-oxide [cytosol] | several | - | (1598_._342_._peg_._1134 or 1598_._342_._peg_._1524 or 1598_._342_._peg_._2168) and 1598_._342_._peg_._1132 | -
rxn10344_c: Lead (Pb+2) ABC transporter | H2O [cytosol] + ATP [cytosol] + Pb [cytosol] => ADP [cytosol] + Phosphate [cytosol] + H+ [cytosol] + Pb [extracellular] | several | - | 1598_._342_._peg_._1118 or 1598_._342_._peg_._1433 or 1598_._342_._peg_._246 | -
rxn05582_c: glycine transport in/out via proton symport | Glycine [extracellular] + H+ [extracellular] <=> Glycine [cytosol] + H+ [cytosol] | several | 2.A.3.1.- | 1598_._342_._peg_._661 or 1598_._342_._peg_._670 | -
rxn05647_c: salicin transport via PEP:Pyr PTS | Phosphoenolpyruvate [cytosol] + Salicin [extracellular] <=> Pyruvate [cytosol] + Salicin-6P [cytosol] | several | - | 1598_._342_._peg_._225 or 1598_._342_._peg_._703 | -
rxn05569_c: D-glucosamine transport via PEP:Pyr PTS | Phosphoenolpyruvate [cytosol] + GLUM [extracellular] <=> Pyruvate [cytosol] + D-Glucosamine phosphate [cytosol] | several | - | 1598_._342_._peg_._225 or 1598_._342_._peg_._703 | -
rxn05560_c: D-fructose transport via PEP:Pyr PTS | Phosphoenolpyruvate [cytosol] + D-Fructose [extracellular] <=> Pyruvate [cytosol] + D-fructose-1-phosphate [cytosol] | several | - | 1598_._342_._peg_._225 or 1598_._342_._peg_._703 | -
rxn05617_c: mannitol transport via PEP:Pyr PTS | Phosphoenolpyruvate [cytosol] + D-Mannitol [extracellular] <=> Pyruvate [cytosol] + D-mannitol-1-phosphate [cytosol] | several | - | 1598_._342_._peg_._225 or 1598_._342_._peg_._703 | -
rxn05607_c: maltose transport via PEP:Pyr PTS | Phosphoenolpyruvate [cytosol] + Maltose [extracellular] <=> Pyruvate [cytosol] + maltose-6-phosphate [cytosol] | several | - | 1598_._342_._peg_._225 or 1598_._342_._peg_._703 | -
rxn05655_c: sucrose transport via PEP:Pyr PTS | Phosphoenolpyruvate [cytosol] + Sucrose [extracellular] <=> Pyruvate [cytosol] + 6-Phosphosucrose [cytosol] | several | - | 1598_._342_._peg_._225 or 1598_._342_._peg_._703 | -
rxn05567_c: Galactitol transport via PEP:Pyr PTS | Phosphoenolpyruvate [cytosol] + Dulcose [extracellular] <=> Pyruvate [cytosol] + Galactitol 1-phosphate [cytosol] | several | - | (1598_._342_._peg_._225 or 1598_._342_._peg_._703) and 1598_._342_._peg_._772 | -
rxn05485_c: N-Acetyl-D-glucosamine transport via PEP:Pyr PTS | Phosphoenolpyruvate [cytosol] + N-Acetyl-D-glucosamine [extracellular] <=> Pyruvate [cytosol] + N-Acetyl-D-glucosamine 6-phosphate [cytosol] | several | - | 1598_._342_._peg_._225 or 1598_._342_._peg_._703 | -
rxn05501_c: arbutin transport via PEP:Pyr PTS | Phosphoenolpyruvate [cytosol] + Ursin [extracellular] <=> Pyruvate [cytosol] + Arbutin-6P [cytosol] | several | - | 1598_._342_._peg_._225 or 1598_._342_._peg_._703 | -
rxn10184_c: D-sorbitol transport via PEP:Pyr PTS | Phosphoenolpyruvate [cytosol] + Sorbitol [extracellular] <=> Pyruvate [cytosol] + Sorbitol 6-phosphate [cytosol] | several | - | 1598_._342_._peg_._225 or 1598_._342_._peg_._703 | -
rxn05610_c: D-mannose transport via PEP:Pyr PTS | Phosphoenolpyruvate [cytosol] + D-Mannose [extracellular] <=> Pyruvate [cytosol] + D-mannose-6-phosphate [cytosol] | several | - | 1598_._342_._peg_._225 or 1598_._342_._peg_._703 | -
rxn05226_c: D-glucose transport via PEP:Pyr PTS | D-Glucose [extracellular] + Phosphoenolpyruvate [cytosol] <=> Pyruvate [cytosol] + D-glucose-6-phosphate [cytosol] | several | - | 1598_._342_._peg_._225 or 1598_._342_._peg_._703 | -
rxn02005_c: trehalose transport via PEP:Pyr PTS | Phosphoenolpyruvate [cytosol] + TRHL [extracellular] <=> Pyruvate [cytosol] + Trehalose 6-phosphate [cytosol] | several | - | 1598_._342_._peg_._225 or 1598_._342_._peg_._703 | -
rxn05518_c: cellobiose transport via PEP:Pyr PTS | Phosphoenolpyruvate [cytosol] + CELB [extracellular] <=> Pyruvate [cytosol] + cellobiose 6-phoshate [cytosol] | several | - | 1598_._342_._peg_._1177 | -
rxn05516_c: Cadmium-translocating P-type ATPase | H2O [cytosol] + ATP [cytosol] + Cd2+ [cytosol] => ADP [cytosol] + Phosphate [cytosol] + H+ [cytosol] + Cd2+ [extracellular] | several | 3.6.3.3, 3.6.3.46, 3.A.3.-.- | 1598_._342_._peg_._1118 or 1598_._342_._peg_._1433 or 1598_._342_._peg_._246 | -
rxn05319_c: H2Ot5 | H2O [cytosol] => H2O [extracellular] | several | - | - | -
rxn05298_c: Na+/glutamate symport | L-Glutamate [extracellular] + Na+ [extracellular] <=> L-Glutamate [cytosol] + Na+ [cytosol] | several | - | 1598_._342_._peg_._811 | -
rxn10136_c: 4-aminobutyrate/glutamate antiport | L-Glutamate [extracellular] + GABA [cytosol] <=> L-Glutamate [cytosol] + GABA [extracellular] | several | - | 1598_._342_._peg_._183 or 1598_._342_._peg_._185 | -
rxn05578_c: glycerol-3-phosphate transport in via proton symport | H+ [extracellular] + Glycerol-3-phosphate [extracellular] <=> H+ [cytosol] + Glycerol-3-phosphate [cytosol] | several | - | 1598_._342_._peg_._301 | -
rxn05500_c: L-arabinose transport via proton symport | H+ [extracellular] + L-Arabinose [extracellular] <=> H+ [cytosol] + L-Arabinose [cytosol] | several | - | 1598_._342_._peg_._204 | -
rxn05571_c: D-gluconate transport via proton symport, reversible | H+ [extracellular] + GLCN [extracellular] <=> H+ [cytosol] + GLCN [cytosol] | several | - | 1598_._342_._peg_._71 | -
rxn05466_c: Ammonia transport via diffusion | NH3 [extracellular] <=> NH3 [cytosol] | several | - | 1598_._342_._peg_._1946 | -
rxn10131_c: arginine/ornithine antiporter | L-Arginine [extracellular] + Ornithine [cytosol] <=> L-Arginine [cytosol] + Ornithine [extracellular] | several | - | 1598_._342_._peg_._1369 or 1598_._342_._peg_._1835 or 1598_._342_._peg_._1906 or 1598_._342_._peg_._235 or 1598_._342_._peg_._236 | -
rxn05555_c: iron (II) transport via ABC system | H2O [cytosol] + ATP [cytosol] + Fe2+ [extracellular] => ADP [cytosol] + Phosphate [cytosol] + H+ [cytosol] + Fe2+ [cytosol] | several | - | 1598_._342_._peg_._2105 | -
rxn05145_c: phosphate-transporting ATPase | H2O [cytosol] + ATP [cytosol] + Phosphate [extracellular] <=> ADP [cytosol] + 2 Phosphate [cytosol] + H+ [cytosol] | several | 3.6.3.27, 3.A.1.7.-, 7.3.2.1 | 1598_._342_._peg_._1928 and 1598_._342_._peg_._1929 and 1598_._342_._peg_._1930 and 1598_._342_._peg_._1931 | -
rxn05219_c: nonpolar-amino-acid-transporting ATPase | H2O [cytosol] + ATP [cytosol] + L-Methionine [extracellular] => ADP [cytosol] + Phosphate [cytosol] + L-Methionine [cytosol] + H+ [cytosol] | several | 3.6.3.22 | (1598_._342_._peg_._1134 or 1598_._342_._peg_._1524 or 1598_._342_._peg_._2168) and 1598_._342_._peg_._1132 | -
rxn10113_c: cytochrome oxidase bo3 (ubiquinol-8: 2.5 protons) | 0.5 O2 [cytosol] + 2.5 H+ [cytosol] + Ubiquinol-8 [cytosol] => H2O [cytosol] + 2.5 H+ [extracellular] + Ubiquinone-8 [cytosol] | several | - | 1598_._342_._peg_._176 and 1598_._342_._peg_._177 | -
rxn05150_c: zinc transport via ABC system | H2O [cytosol] + ATP [cytosol] + Zn2+ [extracellular] => ADP [cytosol] + Phosphate [cytosol] + Zn2+ [cytosol] + H+ [cytosol] | several | 3.A.1.15.-, 7.2.2.s | 1598_._342_._peg_._1163 | -
rxn10124_c: NADH dehydrogenase (demethylmenaquinone-8 & 2.8 protons) | NADH [cytosol] + 3.8 H+ [cytosol] + 2-Demethylmenaquinone 8 [cytosol] <=> NAD [cytosol] + 2.8 H+ [extracellular] + 2-Demethylmenaquinol 8 [cytosol] | several | 1.6.5.3 | 1598_._342_._peg_._111 or 1598_._342_._peg_._112 | -
rxn05649_c: D-serine transport via proton symport | H+ [extracellular] + D-Serine [extracellular] <=> H+ [cytosol] + D-Serine [cytosol] | several | 2.A.3.1.- | 1598_._342_._peg_._661 or 1598_._342_._peg_._670 | -
rxn05307_c: SERt2 | L-Serine [extracellular] + H+ [extracellular] <=> L-Serine [cytosol] + H+ [cytosol] | several | 2.A.42.-.- | 1598_._342_._peg_._661 or 1598_._342_._peg_._670 | -
rxn05671_c: D-xylose transport in via proton symport | H+ [extracellular] + Xylose [extracellular] <=> H+ [cytosol] + Xylose [cytosol] | several | - | 1598_._342_._peg_._204 or 1598_._342_._peg_._259 or 1598_._342_._peg_._261 | -
rxn05183_c: D-methionine transport via ABC system | H2O [cytosol] + ATP [cytosol] + D-Methionine [extracellular] => ADP [cytosol] + Phosphate [cytosol] + H+ [cytosol] + D-Methionine [cytosol] | several | 7.4.2.j | (1598_._342_._peg_._1134 or 1598_._342_._peg_._1524 or 1598_._342_._peg_._2168) and 1598_._342_._peg_._1132 | -
rxn05202_c: Xanthine ion-coupled transport | H+ [extracellular] + XAN [extracellular] <=> H+ [cytosol] + XAN [cytosol] | several | 2.A.40.-.- | 1598_._342_._peg_._1837 | -
rxn10122_c: NADH dehydrogenase (ubiquinone-8 & 3.5 protons) | NADH [cytosol] + 4.5 H+ [cytosol] + Ubiquinone-8 [cytosol] <=> NAD [cytosol] + 3.5 H+ [extracellular] + Ubiquinol-8 [cytosol] | several | 1.6.5.3 | 1598_._342_._peg_._111 or 1598_._342_._peg_._112 | -
rxn05645_c: riboflavin transport in via proton symport | H+ [extracellular] + Riboflavin [extracellular] <=> H+ [cytosol] + Riboflavin [cytosol] | several | - | 1598_._342_._peg_._34 | -
rxn05494_c: D-alanine transport via proton symport | H+ [extracellular] + D-Alanine [extracellular] <=> H+ [cytosol] + D-Alanine [cytosol] | several | 2.A.3.1.- | (1598_._342_._peg_._661 or 1598_._342_._peg_._670) or (1598_._342_._peg_._661 or 1598_._342_._peg_._670) | -
rxn05566_c: D-galactose transport in via proton symport | H+ [extracellular] + Galactose [extracellular] <=> H+ [cytosol] + Galactose [cytosol] | several | - | 1598_._342_._peg_._204 or 1598_._342_._peg_._279 | -
rxn05207_c: Na+/malate symporter | L-Malate [extracellular] + Na+ [extracellular] <=> L-Malate [cytosol] + Na+ [cytosol] | several | - | 1598_._342_._peg_._1881 | -
rxn05605_c: Maltose permease MAL31 | H+ [extracellular] + L-Malate [extracellular] <=> H+ [cytosol] + L-Malate [cytosol] | several | 2.A.56.-.- | 1598_._342_._peg_._1881 | -
rxn09674_c: L-lysine reversible transport via proton symport | L-Lysine [extracellular] + H+ [extracellular] <=> L-Lysine [cytosol] + H+ [cytosol] | several | - | 1598_._342_._peg_._575 | -
rxn05195_c: ATP phosphohydrolase (ferric-ion-transporting) | H2O [cytosol] + ATP [cytosol] + fe3 [extracellular] => ADP [cytosol] + Phosphate [cytosol] + H+ [cytosol] + fe3 [cytosol] | several | 3.6.3.30, 7.2.2.e | - | -
rxn05209_c: Proton sodium antiport | H+ [cytosol] + Na+ [extracellular] <=> H+ [extracellular] + Na+ [cytosol] | several | - | 1598_._342_._peg_._1145 or 1598_._342_._peg_._764 or (1598_._342_._peg_._1104 and 1598_._342_._peg_._764) | -
rxn05618_c: manganese transport in via proton symport | Mn2+ [extracellular] + H+ [extracellular] => Mn2+ [cytosol] + H+ [cytosol] | several | 2.A.55.-.- | 1598_._342_._peg_._1808 or 1598_._342_._peg_._1917 | -
rxn10474_c: cobalt transport in/out via permease (no H+) | Co2+ [cytosol] <=> Co2+ [extracellular] | several | - | 1598_._342_._peg_._1839 | -
rxn10120_c: Nitrate reductase (Ubiquinol-8) | 2 H+ [cytosol] + Nitrate [cytosol] + Ubiquinol-8 [cytosol] => H2O [cytosol] + 2 H+ [extracellular] + Nitrite [cytosol] + Ubiquinone-8 [cytosol] | several | 1.7.99.4 | 1598_._342_._peg_._428 and 1598_._342_._peg_._429 and 1598_._342_._peg_._430 and 1598_._342_._peg_._431 | -
rxn10121_c: Nitrate reductase (Menaquinol-8) | 2 H+ [cytosol] + Nitrate [cytosol] + Menaquinol 8 [cytosol] <=> H2O [cytosol] + 2 H+ [extracellular] + Nitrite [cytosol] + Menaquinone 8 [cytosol] | several | - | 1598_._342_._peg_._428 and 1598_._342_._peg_._429 and 1598_._342_._peg_._430 and 1598_._342_._peg_._431 | -
rxn10123_c: NADH dehydrogenase (menaquinone-8 & 2 protons) | NADH [cytosol] + 3 H+ [cytosol] + Menaquinone 8 [cytosol] => NAD [cytosol] + 2 H+ [extracellular] + Menaquinol 8 [cytosol] | several | 1.6.5.3 | 1598_._342_._peg_._111 or 1598_._342_._peg_._112 | -
rxn10806_c: cytochrome oxidase bd (menaquinol-8: 2 protons) | 0.5 O2 [cytosol] + 2 H+ [cytosol] + Menaquinol 8 [cytosol] => H2O [cytosol] + 2 H+ [extracellular] + Menaquinone 8 [cytosol] | several | - | 1598_._342_._peg_._177 or 1598_._342_._peg_._176 | -
rxn05613_c: L-methionine S-oxide transport via ABC system | H2O [cytosol] + ATP [cytosol] + L-Methionine S-oxide [extracellular] => ADP [cytosol] + Phosphate [cytosol] + H+ [cytosol] + L-Methionine S-oxide [cytosol] | several | - | (1598_._342_._peg_._1134 or 1598_._342_._peg_._1524 or 1598_._342_._peg_._2168) and 1598_._342_._peg_._1132 | -
rxn10473_c: chlorideion transport out via diffusion | Cl- [cytosol] <=> Cl- [extracellular] | several | - | 1598_._342_._peg_._557 | -
rxn05493_c: Transport of a-ketoglutarate, extracellular | 2-Oxoglutarate [extracellular] + H+ [extracellular] <=> 2-Oxoglutarate [cytosol] + H+ [cytosol] | several | 2.A.1.6.- | 1598_._342_._peg_._1881 | -
rxn10343_c: Mercury (Hg+2) ABC transporter | H2O [cytosol] + ATP [cytosol] + Hg2+ [cytosol] => ADP [cytosol] + Phosphate [cytosol] + H+ [cytosol] + Hg2+ [extracellular] | several | - | 1598_._342_._peg_._1118 or 1598_._342_._peg_._1433 or 1598_._342_._peg_._246 | -
rxn05201_c: Hypoxanthine ion-coupled transport | H+ [extracellular] + HYXN [extracellular] <=> H+ [cytosol] + HYXN [cytosol] | several | - | 1598_._342_._peg_._187 | -
rxn05223_c: Biotin ABC transporter | H2O [cytosol] + ATP [cytosol] + BIOT [extracellular] => ADP [cytosol] + Phosphate [cytosol] + H+ [cytosol] + BIOT [cytosol] | several | - | 1598_._342_._peg_._10 | -
rxn05468_c: O2 transport via diffusion | O2 [extracellular] <=> O2 [cytosol] | several | - | - | -
rxn05197_c: Uracil permease | H+ [extracellular] + Uracil [extracellular] <=> H+ [cytosol] + Uracil [cytosol] | several | 2.A.40.-.- | 1598_._342_._peg_._222 | -
rxn05155_c: ATP phosphohydrolase (polar-amino-acid-importing) | H2O [cytosol] + ATP [cytosol] + L-Glutamine [extracellular] => ADP [cytosol] + Phosphate [cytosol] + L-Glutamine [cytosol] + H+ [cytosol] | several | 3.6.3.21, 7.4.2.1 | 1598_._342_._peg_._1863 | -
rxn05206_c: Potassium uptake | K+ [extracellular] <=> K+ [cytosol] | several | 1.A.1.-.- | 1598_._342_._peg_._136 | -
rxn05177_c: thiamine transport via ABC system | H2O [cytosol] + ATP [cytosol] + Thiamin [extracellular] => ADP [cytosol] + Phosphate [cytosol] + H+ [cytosol] + Thiamin [cytosol] | several | 7.6.2.p | 1598_._342_._peg_._761 and 1598_._342_._peg_._762 | -
rxn05467_c: CO2 transporter via diffusion | CO2 [extracellular] <=> CO2 [cytosol] | several | - | - | -
rxn10161_c: Octadecanoate transport via proton symport | H+ [extracellular] + ocdca [extracellular] => H+ [cytosol] + ocdca [cytosol] | several | - | - | -
rxn05299_c: HISt2 | H+ [extracellular] + L-Histidine [extracellular] => H+ [cytosol] + L-Histidine [cytosol] | several | - | - | -
rxn05255_c: folate transport via proton simport | H+ [extracellular] + Folate [extracellular] => H+ [cytosol] + Folate [cytosol] | several | - | - | -
rxn10832_c: CoA transporter | CoA [extracellular] => CoA [cytosol] | several | - | - | -
rxn05243_c: Branched chain amino acid:H+ symporter (Leucine) | H+ [extracellular] + L-Leucine [extracellular] => H+ [cytosol] + L-Leucine [cytosol] | several | - | - | -
rxn05301_c: TYRt6 | H+ [extracellular] + L-Tyrosine [extracellular] => H+ [cytosol] + L-Tyrosine [cytosol] | several | 2.A.3.1.- | - | -
rxn13778_c: S-Adenosyl-L-homocysteine transporter | S-Ribosylhomocysteine [extracellular] => S-Ribosylhomocysteine [cytosol] | several | - | - | -
rxn05544_c: oligopeptide-transporting ATPase | H2O [cytosol] + ATP [cytosol] + Ala-Leu [extracellular] => ADP [cytosol] + Phosphate [cytosol] + H+ [cytosol] + Ala-Leu [cytosol] | several | 3.6.3.23, 3.A.1.5.- | - | -
rxn05306_c: PHEt6 | L-Phenylalanine [extracellular] + H+ [extracellular] => L-Phenylalanine [cytosol] + H+ [cytosol] | several | 2.A.3.1.- | - | -
rxn05244_c: Branched chain amino acid:H+ symporter (Isoleucine) | H+ [extracellular] + L-Isoleucine [extracellular] => H+ [cytosol] + L-Isoleucine [cytosol] | several | - | - | -
rxn05514_c: calcium transport in/out via proton antiporter | Ca2+ [extracellular] + H+ [cytosol] => Ca2+ [cytosol] + H+ [extracellular] | several | 2.A.19.-.- | - | -
rxn05175_c: spermidine transport via ABC system | H2O [cytosol] + ATP [cytosol] + Spermidine [extracellular] => ADP [cytosol] + Phosphate [cytosol] + H+ [cytosol] + Spermidine [cytosol] | several | 3.6.3.31 | - | -
rxn05519_c: chorismate transport in/out via proton symport | H+ [extracellular] + Chorismate [extracellular] => H+ [cytosol] + Chorismate [cytosol] | several | - | - | -
rxn05663_c: L-tryptophan transport in via proton symport | L-Tryptophan [extracellular] + H+ [extracellular] => L-Tryptophan [cytosol] + H+ [cytosol] | several | 2.A.3.1.- | - | -
rxn05669_c: L-valine transport in via proton symport | H+ [extracellular] + L-Valine [extracellular] => H+ [cytosol] + L-Valine [cytosol] | several | - | - | -
rxn05148_c: Heme transport via ABC system | H2O [cytosol] + ATP [cytosol] + Heme [extracellular] => ADP [cytosol] + Phosphate [cytosol] + Heme [cytosol] + H+ [cytosol] | several | - | - | -
rxn05204_c: Guanosine ion-coupled transport | H+ [extracellular] + Guanosine [extracellular] => H+ [cytosol] + Guanosine [cytosol] | several | - | - | -
rxn05651_c: sulfate transport in via proton symport | Sulfate [extracellular] + H+ [extracellular] => Sulfate [cytosol] + H+ [cytosol] | several | 2.A.53.-.- | - | -
rxn12549_c: 4-Hydroxybenzoate transport via proton symport | H+ [extracellular] + 4-Hydroxybenzoate [extracellular] => H+ [cytosol] + 4-Hydroxybenzoate [cytosol] | several | - | - | -
rxn13360_c: NADP transporter | NADP [extracellular] => NADP [cytosol] | several | - | - | -
rxn10481_c: Copper transport via ABC system | H2O [cytosol] + ATP [cytosol] + Cu2+ [extracellular] => ADP [cytosol] + Phosphate [cytosol] + Cu2+ [cytosol] + H+ [cytosol] | several | - | 1598_._342_._peg_._1118 or 1598_._342_._peg_._1433 or 1598_._342_._peg_._246 | -
rxn05528_c: Copper-transporting ATPase | H2O [cytosol] + ATP [cytosol] + Cu2+ [cytosol] => ADP [cytosol] + Phosphate [cytosol] + Cu2+ [extracellular] + H+ [cytosol] | several | 3.6.3.-, 3.6.3.4, 3.A.3.-.- | 1598_._342_._peg_._1118 or 1598_._342_._peg_._1433 or 1598_._342_._peg_._246 | -
rxn10571_c: Mg2+-importing ATPase | H2O [cytosol] + ATP [cytosol] + Mg [extracellular] => ADP [cytosol] + Phosphate [cytosol] + H+ [cytosol] + Mg [cytosol] | several | 3.6.3.2, 7.2.2.m | - | -
rxn05616_c: magnesium transport in/out via permease (no H+) | Mg [cytosol] <=> Mg [extracellular] | several | 1.A.35.-.- | 1598_._342_._peg_._1839 | -